Cardiolipin Biosynthesis CL(16:0/16:1(9Z)/18:1(11Z)/20:1(11Z)) (PW012564)

Organism: Saccharomyces cerevisiae S288C
Source: YMDB

Reactions of these enzymes among the pathway's metabolites
1. PA(16:0/16:1(9Z)) + Hydrogen Ion + Cytidine triphosphate => Pyrophosphate + CDP-DG(16:0/16:1(9Z)); enzyme: Phosphatidate cytidylyltransferase (CDS1), Phosphatidate cytidylyltransferase, mitochondrial (TAM41)
2. CDP-DG(16:0/16:1(9Z)) + Glycerol 3-phosphate => PGP(16:0/16:1(9Z)) + Hydrogen Ion + Cytidine monophosphate; enzyme: CDP-diacylglycerol--glycerol-3-phosphate 3-phosphatidyltransferase (PGS1)
3. PGP(16:0/16:1(9Z)) + Water => Phosphate + PG(16:0/16:1(9Z)); enzyme: Phosphatidylglycerophosphatase GEP4, mitochondrial (GEP4)
4. PG(16:0/16:1(9Z)) + CDP-DG(18:1(11Z)/20:1(11Z)) => Cytidine monophosphate + Hydrogen Ion + CL(16:0/16:1(9Z)/18:1(11Z)/20:1(11Z)); enzyme: Cardiolipin synthase (CRD1)
5. CL(16:0/16:1(9Z)/18:1(11Z)/20:1(11Z)) => 1-MLCL(0:0/16:0/16:0/16:0); enzyme: Cld1p (N1P9W4)
6. 2-MLCL(16:0/16:0/16:0/0:0) => CL(16:0/16:1(9Z)/18:1(11Z)/20:1(11Z)); enzyme: Taz1p (N1NWI7)

Proteins
Probable 1-acyl-sn-glycerol-3-phosphate acyltransferase (SLC1, YDL052C, P33333); Glycerol-3-phosphate O-acyltransferase 1 (GPT1, YBL011W, P32784); Glycerol-3-phosphate O-acyltransferase 2 (GPT2, YKR067W, P36148); Lysophospholipid acyltransferase (ALE1, YOR175C, Q08548); CDP-diacylglycerol--glycerol-3-phosphate 3-phosphatidyltransferase (PGS1, YCL004W, P25578); Phosphatidate cytidylyltransferase (CDS1, YBR029C, P38221); Cardiolipin synthase (CRD1, YDL142C, Q07560); Lipase 5 (TGL5, YOR081C, Q12043); Lipase 4 (TGL4, YKR089C, P36165); Phosphatidylglycerophosphatase GEP4, mitochondrial (GEP4, YHR100C, P38812); Taz1p (N1NWI7); Cld1p (N1P9W4); Mitochondrial distribution and morphology protein 35 (MDM35, YKL053C-A, O60200); Mitochondrial distribution and morphology protein 10 (MDM10, YAL010C, P18409); Maintenance of mitochondrial morphology protein 1 (MMM1, YLL006W, P41800); Mitochondrial distribution and morphology protein 34 (MDM34, YGL219C, P53083); Phosphatidate cytidylyltransferase, mitochondrial (TAM41, YGR046W, P53230); Protein UPS1, mitochondrial (UPS1, YLR193C, Q05776); Lysophosphatidic acid:oleoyl-CoA acyltransferase 1 (LOA1, YPR139C, Q06508); Mitochondrial distribution and morphology protein 12 (MDM12, YOL009C, Q92328)

Metabolites
Coenzyme A; Glycerol 3-phosphate; Pyrophosphate; LPA(16:0/0:0); Cytidine triphosphate; Palmityl-CoA; Dihydroxyacetone phosphate; Cytidine monophosphate; NADPH; NADP; hexadec-2-enoyl-CoA; palmitoyl-CoA; hydron; water; phosphate; PA(16:0/16:1(9Z)); PG(16:0/16:1(9Z)); CL(16:0/16:1(9Z)/18:1(11Z)/20:1(11Z)); 1-MLCL(0:0/16:0/16:0/16:0); 2-MLCL(16:0/16:0/16:0/0:0); CDP-DG(16:0/16:1(9Z)); CDP-DG(18:1(11Z)/20:1(11Z)); PGP(16:0/16:1(9Z)); Glycerone phosphate